One subsystem of SRR9221899.asm1 (Gibbons-Lab/2021_microbiome_course_data), a genome-scale metabolic model of an organism or community that the file does not name: 6 reactions and 1 gene.
The model file names no subsystems; reactions are grouped by the subsystem or pathway that their identifiers have in BiGG, VMH, KEGG or MetaCyc, so a group may be only a fragment of its pathway.

- Biotin [cytosol] <-> Biotin [extracellular space]. Release of biotin across the basolatral membrane, encoded by k79_18_56.
- 2,3-Dihydroxybenzoate [cytosol] + H+ [cytosol] -> 2,3-dihydroxybenzoate [extracellular space]. DH23t, no gene assigned.
- Hydroxylamine [extracellular space] -> Hydroxylamine [cytosol]. HAMt, no gene assigned.
- Isobutanol [cytosol] -> Isobutanol [extracellular space]. IBTOLt, no gene assigned.
- (R)-Pantothenate [extracellular space] <-> (R)-Pantothenate [cytosol]. Transport of (R)-Pantothenate, no gene assigned.
- Thiamin [extracellular space] <-> Thiamin [cytosol]. Thiamine transprot (passive - red blood cell), no gene assigned.

Subsystem: Transport of unknown mechanism